290847.5 (emmamglass/PATHGENN): Ether lipid metabolism
Organism: Helicobacter pylori 51
3 reactions and 3 genes.
The model file names no subsystems; reactions are grouped by the subsystem or pathway that their identifiers have in BiGG, VMH, KEGG or MetaCyc, so a group may be only a fragment of its pathway.
Identifiers like hpyl:HPOK310_0826 are KEGG genes, often of other species, which seem to stand in for this genome's matching genes.

- 1-Radyl-2-acyl-sn-glycero-3-phosphocholine + H2O <-> Carboxylic acid + 1-Alkyl-sn-glycero-3-phosphocholine + H+ in the cytosol. Plasmanylcholine 2-acylhydrolase (EC 3.1.1.4), encoded by hpyl:HPOK310_0826 or hex:HPF57_0530.
- Plasmenylethanolamine + H2O <-> 1-Alkenylglycerophosphoethanolamine + Carboxylic acid + H+ in the cytosol. Plasmenylethanolamine 2-acylhydrolase (EC 3.1.1.4), encoded by hpyl:HPOK310_0826 or hex:HPF57_0530.
- H2O + Plasmenylethanolamine <-> Aminoethanol + 2-Acyl-1-(1-alkenyl)-sn-glycero-3-phosphate + H+ in the cytosol. R07385 (EC 3.1.4.4), encoded by hmr:Hipma_0927.

Genes: hpyl:HPOK310_0826, hex:HPF57_0530, hmr:Hipma_0927